Lactobacillus plantarum strain P73 (Tjmoutinho/Lactobacillus), a genome-scale metabolic model of Lactiplantibacillus plantarum: subsystems with one or two reactions
The model file names no subsystems; reactions are grouped by the subsystem or pathway that their identifiers have in BiGG, VMH, KEGG or MetaCyc, so a group may be only a fragment of its pathway.

Biosynthesis of siderophore group nonribosomal peptides
1. Isochorismate pyruvate-hydrolase (rxn02177_c), EC 3.3.2.1
   H2O + Isochorismate → Pyruvate + 2,3-Dihydroxy-2,3-dihydrobenzoate  (cytosol)
   Genes: 1590_._334_._peg_._659

Limonene and pinene degradation
1. trans-2-Methyl-5-isopropylhexa-2,5-dienal dehydrogenase (rxn04271_c), EC 1.2.1.-
   H2O + NAD + trans-2-Methyl-5-isopropylhexa-2,5-dienal ⇌ NADH + 2 H+ + trans-2-Methyl-5-isopropylhexa-2,5-dienoic acid  (cytosol)
   Genes: 1590_._334_._peg_._1974
2. cis-2-Methyl-5-isopropylhexa-2,5-dienal dehydrogenase (rxn04270_c), EC 1.2.1.-
   H2O + NAD + cis-2-Methyl-5-isopropylhexa-2,5-dienal ⇌ NADH + 2 H+ + cis-2-Methyl-5-isopropylhexa-2,5-dienoic acid  (cytosol)
   Genes: 1590_._334_._peg_._1974

S-adenosyl-L-methionine cycle I
1. S-ribosylhomocysteine lyase (rxn05958_c), EC 4.4.1.21
   S-Ribosylhomocysteine → Homocysteine + 4-5-dihydroxy-2-3-pentanedione  (cytosol)
   Genes: 1590_._334_._peg_._1575

superpathway of purines degradation in plants
1. Guanosine aminohydrolase (rxn01547_c), EC 3.5.4.15
   H2O + H+ + Guanosine ⇌ NH3 + Xanthosine  (cytosol)
   Genes: 1590_._334_._peg_._1961

homospermidine biosynthesis
1. Spermidine:putrescine 4-aminobutyltransferase (propane-1,3-diamine-forming) (rxn01405_c), EC 2.5.1.44, 2.5.1.45
   Putrescine + Spermidine ⇌ 1,3-Propanediamine + Homospermidine  (cytosol)
   Genes: 1590_._334_._peg_._2017

(aminomethyl)phosphonate degradation
1. diphosphate phosphohydrolase (rxn00001_c), EC 3.6.1.1
   H2O + PPi → 2 Phosphate + H+  (cytosol)
   Genes: 1590_._334_._peg_._813

Tropane, piperidine and pyridine alkaloid biosynthesis
1. Putrescine:putrescine 4-aminobutyltransferase (ammonia-forming) (rxn00015_c), EC 2.5.1.44
   2 Putrescine ⇌ NH3 + Homospermidine  (cytosol)
   Genes: 1590_._334_._peg_._2017

pyruvate fermentation to opines
1. N-(D-1-carboxyethyl)-beta-alanine:NAD+ oxidoreductase (beta-alanine-forming) (rxn00655_c), EC 1.5.1.26
   H2O + NAD + beta-Alanopine ⇌ NADH + Pyruvate + H+ + beta-Alanine  (cytosol)
   Genes: 1590_._334_._peg_._2570

L-proline biosynthesis II (from arginine)
1. L-Citrulline N5-carbamoyldihydrolase (rxn00465_c), EC 3.5.1.20
   H2O + 2 H+ + Citrulline ⇌ CO2 + NH3 + Ornithine  (cytosol)
   Genes: 1590_._334_._peg_._163 or 1590_._334_._peg_._1975 or 1590_._334_._peg_._352 or 1590_._334_._peg_._41

poly(ribitol phosphate) wall teichoic acid biosynthesis I (B. subtilis)
1. UDP-N-acetyl-D-mannosamine:N-acetyl-beta-D-glucosaminyldiphosphoundecaprenol beta-1,4-N-acetylmannosaminyltransferase (rxn03852_c), EC 2.4.1.187
   UDP-N-acetyl-D-mannosamine + Undecaprenyl diphospho N-acetyl-glucosamine ⇌ UDP + N-Acetyl-beta-D-mannosaminyl-1,4-N-acetyl-D- glucosaminyldiphosphoundecaprenol  (cytosol)
   Genes: 1590_._334_._peg_._1217 or 1590_._334_._peg_._1913

fructan biosynthesis
1. sucrose:sucrose 1'-beta-D-fructosyltransferase (rxn00012_c), EC 2.4.1.99
   2 Sucrose ⇌ D-Glucose + 1F-beta-D-Fructosylsucrose  (cytosol)
   Genes: 1590_._334_._peg_._1912 or 1590_._334_._peg_._2861

glycerol degradation I
1. glycerol transport in/out via diffusion reversible (rxn05581_c)
   Glycerol [cytosol] ⇌ Glycerol [extracellular]
   Genes: 1590_._334_._peg_._1214 or 1590_._334_._peg_._1624 or 1590_._334_._peg_._386 or 1590_._334_._peg_._440 or 1590_._334_._peg_._89

citrate lyase activation
1. ATP:3'-dephospho-CoA 5-triphosphoribosyltransferase (rxn09320_c), EC 2.4.2.52, 2.7.8.25
   ATP + Dephospho-CoA ⇌ Adenine + 2'-(5''-triphosphoribosyl)-3'-dephospho-CoA  (cytosol)
   Genes: 1590_._334_._peg_._1372

Clavulanic acid biosynthesis
1. rxn03762 (rxn03762_c), EC 2.5.1.66
   L-Arginine + Glyceraldehyde3-phosphate ⇌ Phosphate + H+ + L-N2-(2-Carboxyethyl)arginine  (cytosol)
   Genes: 1590_._334_._peg_._1360 or 1590_._334_._peg_._2275

Synthesis and degradation of ketone bodies
1. acetyl-CoA:acetoacetyl-CoA C-acetyltransferase (thioester-hydrolysing, carboxymethyl-forming) (rxn01454_c), EC 2.3.3.10, 4.1.3.5
   H2O + Acetyl-CoA + Acetoacetyl-CoA → CoA + H+ + HMG-CoA  (cytosol)
   Genes: 1590_._334_._peg_._937

Arachidonic acid metabolism
1. Glutathione: 15-HPETE oxidoreductase (rxn04841_c), EC 1.11.1.9
   2 GSH + 15(S)-HPETE ⇌ H2O + Oxidized glutathione + 15(S)-HETE  (cytosol)
   Genes: 1590_._334_._peg_._1769
2. Glutathione: 5-HPETE oxidoreductase (rxn04840_c), EC 1.11.1.9
   2 GSH + 5(S)-HPETE ⇌ H2O + Oxidized glutathione + 5-HETE  (cytosol)
   Genes: 1590_._334_._peg_._1769

Ether lipid metabolism
1. rxn07261 (rxn07261_c), EC 2.7.8.1
   CMP + 2 H+ + Plasmenylethanolamine ⇌ CDPethanolamine + 1-Alkenyl-2-acylglycerol  (cytosol)
   Genes: 1590_._334_._peg_._2795
2. CDPethanolamine:1-alkyl-2-acylglycerol ethanolaminephosphotransferase (rxn07100_c), EC 2.7.8.1
   CDPethanolamine + 1-Alkyl-2-acylglycerol ⇌ CMP + 2 H+ + 1-Alkyl-2-acylglycerophosphoethanolamine  (cytosol)
   Genes: 1590_._334_._peg_._2795

Lipoic acid metabolism
1. ATP:lipoate adenylyltransferase (rxn07584_c), EC 2.7.7.63
   ATP + Lipoate ⇌ PPi + Lipoyl-AMP  (cytosol)
   Genes: 1590_._334_._peg_._2023 or 1590_._334_._peg_._3081

succinoglycan biosynthesis
1. UDP galactose:undecaprenyl-phosphate galactose phosphotransferase (rxn01119_c), EC 2.7.8.6
   UDP-galactose + Undecaprenylphosphate ⇌ UMP + alpha-D-Galactosyl-diphosphoundecaprenol  (cytosol)
   Genes: 1590_._334_._peg_._1022 or 1590_._334_._peg_._3004

Polycyclic aromatic hydrocarbon degradation
1. rxn03921 (rxn03921_c), EC 1.2.1.-
   H2O + NAD + 1-Hydroxy-2-naphthaldehyde ⇌ NADH + 2 H+ + 1-Hydroxy-2-naphthoate  (cytosol)
   Genes: 1590_._334_._peg_._1974
2. 2-formylbenzoate:NAD+ oxidoreductase (rxn03915_c), EC 1.2.1.78
   H2O + NAD + o-Formylbenzoic acid ⇌ NADH + 2 H+ + Phthalate  (cytosol)
   Genes: 1590_._334_._peg_._1974

Chloroalkane and chloroalkene degradation
1. trans-3-Chloro-2-propene-1-ol:NAD+ oxidoreductase (rxn14054_c), EC 1.1.1.1
   NAD + trans-3-Chloro-2-propene-1-ol ⇌ NADH + H+ + 3-Chloroallyl aldehyde  (cytosol)
   Genes: 1590_._334_._peg_._1668 or 1590_._334_._peg_._2134 or 1590_._334_._peg_._2410 or 1590_._334_._peg_._271 or 1590_._334_._peg_._662
2. cis-3-Chloro-2-propene-1-ol:NAD+ oxidoreductase (rxn14089_c), EC 1.1.1.1
   NAD + cis-3-Chloro-2-propene-1-ol ⇌ NADH + H+ + cis-3-Chloroallyl aldehyde  (cytosol)
   Genes: 1590_._334_._peg_._1668 or 1590_._334_._peg_._2134 or 1590_._334_._peg_._2410 or 1590_._334_._peg_._271 or 1590_._334_._peg_._662

Flavone and flavonol biosynthesis
1. S-Adenosyl-L-methionine:5,7,4'-trihydroxyflavone 4'-O-methyltransferase (rxn02548_c), EC 2.1.1.75
   S-Adenosyl-L-methionine + Apigenin ⇌ S-Adenosyl-homocysteine + H+ + Acacetin  (cytosol)
   Genes: 1590_._334_._peg_._2622 or 1590_._334_._peg_._692

Butanoate metabolism
1. (R)-Acetoin racemase (rxn02115_c), EC 5.1.2.4
   ACTN ⇌ (S)-Acetoin  (cytosol)
   Genes: 1590_._334_._peg_._167 or 1590_._334_._peg_._627

rubber biosynthesis
1. Farnesyl diphosphate:Isopentenyl diphosphate farnesyl cistransferase (rxn03843_c), EC 2.5.1.-
   Isopentenyldiphosphate + Farnesyldiphosphate → PPi + H+ + trans,trans,cis-Geranylgeranyl diphosphate  (cytosol)
   Genes: 1590_._334_._peg_._923

Nitrogen metabolism
1. nitrite:NADP+ oxidoreductase (rxn00572_c), EC 1.7.1.2, 1.7.1.3
   H2O + NADP + Nitrite ⇌ NADPH + H+ + Nitrate  (cytosol)
   Genes: 1590_._334_._peg_._2318

sophoraflavanone G biosynthesis
1. dimethylallyl-diphosphate:leachianone-G 2''-dimethylallyltransferase (rxn14090_c), EC 2.5.1.71
   DMAPP + Leachianone G ⇌ PPi + H+ + Sophoraflavanone G  (cytosol)
   Genes: 1590_._334_._peg_._588

galactitol degradation
1. galactitol-1-phosphate:NAD+ oxidoreductase (rxn03489_c), EC 1.1.1.251
   NAD + Galactitol 1-phosphate ⇌ NADH + L-Tagatose 6-phosphate  (cytosol)
   Genes: 1590_._334_._peg_._173

glycerol degradation V
1. Phosphoenolpyruvate:glycerone phosphotransferase (rxn00745_c), EC 2.7.1.121
   Phosphoenolpyruvate + Glycerone ⇌ Pyruvate + Glycerone-phosphate  (cytosol)
   Genes: 1590_._334_._peg_._439 or 1590_._334_._peg_._439 or 1590_._334_._peg_._438 or (1590_._334_._peg_._436 or 1590_._334_._peg_._437)

Fatty Acid Degradation
1. primary_alcohol:NAD+ oxidoreductase (rxn05871_c), EC 1.1.1.1, 1.1.1.71
   NAD + 1-Alcohol ⇌ NADH + H+ + RCHO  (cytosol)
   Genes: 1590_._334_._peg_._1668 or 1590_._334_._peg_._2134 or 1590_._334_._peg_._2410 or 1590_._334_._peg_._271 or 1590_._334_._peg_._662
2. Acetyl-CoA:acetyl-CoA C-acetyltransferase (rxn00178_c), EC 2.3.1.9
   2 Acetyl-CoA → CoA + Acetoacetyl-CoA  (cytosol)

heterolactic fermentation
1. rxn11040 (rxn11040_c), EC 1.1.1.343, 1.1.1.44
   NAD + 6-Phospho-D-gluconate ⇌ NADH + CO2 + D-Ribulose5-phosphate  (cytosol)
   Genes: 1590_._334_._peg_._3022 or 1590_._334_._peg_._555

ATP biosynthesis
1. F(1)-ATPase (rxn10042_c), EC 3.6.3.14, 7.1.2.2
   ADP [cytosol] + Phosphate [cytosol] + 4 H+ [extracellular] ⇌ H2O [cytosol] + ATP [cytosol] + 3 H+ [cytosol]
   Genes: 1590_._334_._peg_._1361 and 1590_._334_._peg_._1362 and 1590_._334_._peg_._1363 and 1590_._334_._peg_._1364

D-Alanine metabolism
1. alanine racemase (rxn00283_c), EC 5.1.1.1
   L-Alanine ⇌ D-Alanine  (cytosol)
   Genes: 1590_._334_._peg_._2918 or 1590_._334_._peg_._541
2. D-AlanineD-Alanine ligase (ADP-forming) (rxn00851_c), EC 6.3.2.4
   ATP + 2 D-Alanine → ADP + Phosphate + H+ + Ala-Ala  (cytosol)

Citrate cycle (TCA cycle)
1. (S)-malate hydro-lyase (fumarate-forming) (rxn00799_c), EC 4.2.1.2
   L-Malate ⇌ H2O + Fumarate  (cytosol)
   Genes: 1590_._334_._peg_._1157

Lipopolysaccharide biosynthesis
1. CTP:3-deoxy-D-manno-octulosonate cytidylyltransferase (rxn02405_c), EC 2.7.7.38
   CTP + KDO → PPi + H+ + CMP-KDO  (cytosol)
   Genes: 1590_._334_._peg_._922

superpathway of methylglyoxal degradation
1. D-lactate dehydrogenase (rxn08783_c), EC 1.1.-.-, 1.1.2.4, 1.1.5.-
   D-Lactate + Ubiquinone-8 → Pyruvate + Ubiquinol-8  (cytosol)
   Genes: 1590_._334_._peg_._1486 or 1590_._334_._peg_._929

aerobic respiration I (cytochrome c)
1. dihydronicotinamide adenine dinucleotide-coenzyme Q reductase (rxn08975_c), EC 1.6.5.2, 1.6.5.3, 1.6.5.9
   NADH + H+ + Ubiquinone-8 → NAD + Ubiquinol-8  (cytosol)
   Genes: 1590_._334_._peg_._1685

dibenzothiophene desulfurization
1. 2'-hydroxybiphenyl-2-sulfinate sulfohydrolase (rxn05060_c), EC 3.13.1.3
   H2O + 2'-Hydroxybiphenyl-2-sulfinate ⇌ Sulfite + 2-Biphenylol  (cytosol)
   Genes: 1590_._334_._peg_._238 or 1590_._334_._peg_._443 or 1590_._334_._peg_._457 or 1590_._334_._peg_._460

lactose degradation II
1. 3-Ketolactose galactohydrolase (rxn03273_c), EC 3.2.1.23
   H2O + 3-Ketolactose ⇌ beta-D-Glucose + 3-Keto-beta-D-galactose  (cytosol)
   Genes: 1590_._334_._peg_._116

Carotenoid biosynthesis
1. violaxanthin-neoxanthin isomerase (epoxide-opening) (rxn04757_c), EC 5.3.99.9
   Violaxanthin ⇌ Neoxanthin  (cytosol)
   Genes: 1590_._334_._peg_._1832 or 1590_._334_._peg_._2601 or 1590_._334_._peg_._2618
2. violaxanthin-neoxanthin isomerase (epoxide-opening) (rxn04760_c), EC 5.3.99.9
   9'-cis-Neoxanthin ⇌ 9-cis-Violaxanthin  (cytosol)
   Genes: 1590_._334_._peg_._1832 or 1590_._334_._peg_._2601 or 1590_._334_._peg_._2618

Cyanoamino acid metabolism
1. (Z)-phenylacetaldehyde-oxime hydro-lyase (rxn07454_c), EC 4.99.1.7
   (Z)-Phenylacetaldehyde oxime ⇌ H2O + Benzyl cyanide  (cytosol)
   Genes: 1590_._334_._peg_._2918

ophiobolin F biosynthesis
1. geranylgeranyl-diphosphate:isopentenyl-diphosphate transtransferase (rxn05287_c), EC 2.5.1.81
   Isopentenyldiphosphate + Geranylgeranyl diphosphate → PPi + H+ + pendp  (cytosol)
   Genes: (1590_._334_._peg_._1117 or 1590_._334_._peg_._1175) or 1590_._334_._peg_._1118

Metabolism of xenobiotics by cytochrome P450
1. Trichloroethanol:NAD+ oxidoreductase (rxn04908_c), EC 1.1.1.1
   NADH + H+ + Chloral hydrate ⇌ H2O + NAD + Trichloroethanol  (cytosol)
   Genes: 1590_._334_._peg_._1668 or 1590_._334_._peg_._2134 or 1590_._334_._peg_._2410 or 1590_._334_._peg_._271 or 1590_._334_._peg_._662

Ascorbate and aldarate metabolism
1. rxn07493 (rxn07493_c), EC 2.7.7.-, 2.7.7.69
   Phosphate + H+ + GDP-L-galactose ⇌ GDP + L-Galactose 1-phosphate  (cytosol)
   Genes: 1590_._334_._peg_._2566

Glycosphingolipid biosynthesis - ganglio series
1. CMP-N-acetylneuraminate:alpha-N-acetylneuraminyl-2,3-beta-D-galactoside alpha-2,8-N-acetylneuraminyltransferase (rxn06735_c), EC 2.4.99.8
   CMP-N-acetylneuraminate + GM3 ⇌ CMP + H+ + GD3  (cytosol)
   Genes: 1590_._334_._peg_._609
2. D-Galactosyl-N-acetyl-D-galactosaminyl-(N-acetylneuraminyl)-D- galactosyl-D-glucosylceramide galactohydrolase (rxn11612_c), EC 3.2.1.23
   H2O + GM1 ⇌ Galactose + GM2  (cytosol)
   Genes: 1590_._334_._peg_._116

Benzoate degradation
1. 4-Carboxymuconolactone carboxy-lyase (rxn02483_c), EC 4.1.1.44
   H+ + 4-Carboxymuconolactone → CO2 + 3-oxoadipate-enol-lactone  (cytosol)
   Genes: 1590_._334_._peg_._2115 or 1590_._334_._peg_._2582
2. 4-hydroxybenzoate,NADPH:oxygen oxidoreductase (1-hydroxylating, decarboxylating) (rxn00963_c), EC 1.14.13.64
   H2O + NADP + CO2 + Quinol → NADPH + O2 + 2 H+ + 4-Hydroxybenzoate  (cytosol)

L-methionine salvage from L-homocysteine
1. S-methylmethionine homocysteine transmethylase (rxn08703_c), EC 2.1.1.10
   Homocysteine + S-Methyl-L-methionine ⇌ 2 L-Methionine + H+  (cytosol)
   Genes: 1590_._334_._peg_._3138

Zeatin biosynthesis
1. 2-Isopentenyl-diphosphate:ATP delta2-isopentenyltransferase (rxn07841_c), EC 2.5.1.-, 2.5.1.112
   ATP + DMAPP ⇌ PPi + H+ + Isopentenyl-ATP  (cytosol)
   Genes: 1590_._334_._peg_._2290
2. 2-Isopentenyl-diphosphate:ADP delta2-isopentenyltransferase (rxn07842_c), EC 2.5.1.-, 2.5.1.112
   ADP + DMAPP ⇌ PPi + H+ + Isopentenyl-ADP  (cytosol)
   Genes: 1590_._334_._peg_._2290

L-lysine biosynthesis V
1. rxn04658 (rxn04658_c), EC 1.2.1.-
   NADPH + H+ + N2-Acetyl-L-aminoadipyl-delta-phosphate → NADP + Phosphate + N2-Acetyl-L-aminoadipate semialdehyde  (cytosol)
   Genes: 1590_._334_._peg_._1974

Sesquiterpenoid and triterpenoid biosynthesis
1. (2E,6E)-farnesyl-diphosphate lyase [(3E,6E)-alpha-farnesene-forming] (rxn14294_c), EC 4.2.3.46
   Farnesyldiphosphate ⇌ PPi + H+ + alpha-Farnesene  (cytosol)
   Genes: 1590_._334_._peg_._909

Drug metabolism - other enzymes
1. 5-fluorouridine monophosphate:diphosphate phospho-alpha-D-ribosyl-transferase (rxn11759_c), EC 2.4.2.10
   PRPP + 5-FU ⇌ PPi + 5-Fluorouridine monophosphate  (cytosol)
   Genes: 1590_._334_._peg_._3090
2. 5'-deoxy-5-fluorocytidine aminohydrolase (rxn11749_c), EC 3.5.4.5
   H2O + H+ + 5'-Deoxy-5-fluorocytidine ⇌ NH3 + Doxifluridine  (cytosol)
   Genes: 1590_._334_._peg_._606

Styrene degradation
1. AMID5 (rxn03839_c), EC 3.5.1.4
   H2O + Acrylamide → NH3 + Acrylate  (cytosol)
   Genes: 1590_._334_._peg_._2225

C5-Branched dibasic acid metabolism
1. methyloxaloacetate carboxy-lyase (2-oxobutanoate-forming) (rxn00736_c), EC 4.1.1.3
   CO2 + 2-Oxobutyrate ⇌ H+ + Methyloxaloacetate  (cytosol)
   Genes: 1590_._334_._peg_._726

Tyrosine metabolism
1. 4-Hydroxyphenylpyruvate:oxygen oxidoreductase (decarboxylating) (rxn00033_c), EC 1.2.3.13
   O2 + 2 p-hydroxyphenylpyruvate ⇌ 2 CO2 + 2 4-Hydroxyphenylacetate  (cytosol)
   Genes: 1590_._334_._peg_._1505 or 1590_._334_._peg_._1507 or 1590_._334_._peg_._201 or 1590_._334_._peg_._2013 or 1590_._334_._peg_._203
2. 3,4-Dihydroxyphenylethyleneglycol:NAD+ oxidoreductase (rxn03333_c), EC 1.1.1.1
   NAD + 3,4-Dihydroxyphenylethyleneglycol ⇌ NADH + H+ + 3,4-Dihydroxymandelaldehyde  (cytosol)
   Genes: 1590_._334_._peg_._1668 or 1590_._334_._peg_._2134 or 1590_._334_._peg_._2410 or 1590_._334_._peg_._271 or 1590_._334_._peg_._662

sedoheptulose bisphosphate bypass
1. ATP:Sedoheptulose 7-phosphate 1-phosphotransferase (rxn01343_c), EC 2.7.1.11
   ATP + Sedoheptulose7-phosphate ⇌ ADP + H+ + Sedoheptulose 1,7-bisphosphate  (cytosol)
   Genes: 1590_._334_._peg_._2545 or (1590_._334_._peg_._1077 or 1590_._334_._peg_._2707)

pentose phosphate pathway (oxidative branch) I
1. D-glucose-6-phosphate:NADP+ 1-oxidoreductase (rxn00604_c), EC 1.1.1.363, 1.1.1.49
   NADP + D-glucose-6-phosphate ⇌ NADPH + H+ + 6-phospho-D-glucono-1-5-lactone  (cytosol)
   Genes: 1590_._334_._peg_._2052

superpathway of pentose and pentitol degradation
1. D-Arabinonate hydro-lyase (rxn02172_c), EC 4.2.1.5
   D-Arabinonate ⇌ H2O + 2-Dehydro-3-deoxy-D-xylonate  (cytosol)
   Genes: 1590_._334_._peg_._415

enterobacterial common antigen biosynthesis
1. UDP-N-acetyl-D-glucosamine:undecaprenyl-phosphate N-acetyl-D-glucosamine phosphotransferase (rxn08040_c), EC 2.7.8.33
   UDP-N-acetylglucosamine + Undecaprenylphosphate → UMP + Undecaprenyl diphospho N-acetyl-glucosamine  (cytosol)

superpathway of ergosterol biosynthesis I
1. Squalene synthase (rxn04147_c), EC 2.5.1.21
   NADP + 2 PPi + H+ + Supraene → NADPH + 2 Farnesyldiphosphate  (cytosol)

L-isoleucine degradation I
1. (S)-3-methyl-2-oxopentanoate:NAD+ 2-oxidoreductase (CoA-methylbutanoylating) (rxn02269_c), EC 1.2.1.-, 1.2.1.25
   NAD + CoA + 3MOP → NADH + CO2 + 2-Methylbutyryl-CoA  (cytosol)

L-leucine degradation I
1. 4-methyl-2-oxopentanoate:NAD+ oxidoreductase (CoA-mehtylpropanoylating) (rxn01207_c), EC 1.2.1.25
   NAD + CoA + 4MOP → NADH + CO2 + Isovaleryl-CoA  (cytosol)